One subsystem of 546269.21 (emmamglass/ProbioticsAndWomensHealth), a genome-scale metabolic model of Filifactor alocis ATCC 35896: 13 reactions and 12 genes.
The model file names no subsystems; reactions are grouped by the subsystem or pathway that their identifiers have in BiGG, VMH, KEGG or MetaCyc, so a group may be only a fragment of its pathway.
Identifiers like faa:HMPREF0389_00113 are KEGG genes, often of other species, which seem to stand in for this genome's matching genes.

1. (E)-4-hydroxy-3-methylbut-2-en-1-yl-diphosphate:oxidized ferredoxin, EC 1.17.7.1
   2-C-methyl-D-erythritol2-4-cyclodiphosphate + 2 Reducedferredoxin + 2 H+ <-> 2 Oxidizedferredoxin + H2O + 1-Hydroxy-2-methyl-2-butenyl 4-diphosphate  (cytosol)
   Genes: faa:HMPREF0389_00113

2. (E)-4-hydroxy-3-methylbut-2-en-1-yl diphosphate reductase, EC 1.17.1.2
   1-Hydroxy-2-methyl-2-butenyl 4-diphosphate + NADH + H+ -> DMAPP + H2O + NAD  (cytosol)
   Genes: piv:NCTC13079_00754 or mtho:MOTHE_c13140 or thep:DYI95_005535 or faa:HMPREF0389_01732

3. (2E,6E)-farnesyl diphosphate synthetase, EC 2.5.1.1
   Isopentenyldiphosphate + DMAPP -> PPi + H+ + Geranyldiphosphate  (cytosol)
   Genes: faa:HMPREF0389_00511

4. (2E,6E)-farnesyl diphosphate synthase, EC 2.5.1.10
   Geranyldiphosphate + Isopentenyldiphosphate -> PPi + H+ + Farnesyldiphosphate  (cytosol)
   Genes: faa:HMPREF0389_00511

5. Heppp Synthase, EC 2.5.1.30
   Farnesyldiphosphate + 4 Isopentenyldiphosphate -> all-trans-Heptaprenyl diphosphate + 4 PPi + 4 H+  (cytosol)
   Genes: sth:STH903 or faa:HMPREF0389_00285

6. Trans,Trans-Farnesyl-Diphosphate:Isopentenyl-Diphosphate Farnesyltranstransferase, EC 2.5.1.29
   Isopentenyldiphosphate + Farnesyldiphosphate -> Geranylgeranyl diphosphate + PPi + H+  (cytosol)
   Genes: faa:HMPREF0389_00511

7. (E)-4-hydroxy-3-methylbut-2-en-1-yl diphosphate reductase, EC 1.17.1.2
   NADPH + H+ + 1-Hydroxy-2-methyl-2-butenyl 4-diphosphate -> Isopentenyldiphosphate + H2O + NADP  (cytosol)
   Genes: piv:NCTC13079_00754 or mtho:MOTHE_c13140 or thep:DYI95_005535 or faa:HMPREF0389_01732

8. Di-Trans,Poly-Cis-Decaprenyl-Diphosphate:Isopentenyl-Diphosphate, EC 2.5.1.31
   trans,trans,cis-Geranylgeranyl diphosphate + 7 Isopentenyldiphosphate -> Bactoprenyl diphosphate + 7 PPi + 7 H+  (cytosol)
   Genes: faa:HMPREF0389_00110

9. Isopentenyl Phosphate Kinase, EC 2.7.4.-, 2.7.4.26
   Isopentenyl phosphate + ATP + H+ <-> ADP + Isopentenyldiphosphate  (cytosol)

10. Cdp-Me Kinase, EC 2.7.1.148
   4--cytidine5-diphospho-2-C-methyl-D-erythritol + ATP <-> 2-phospho-4--cytidine5-diphospho-2-C-methyl-D-erythritol + ADP + H+  (cytosol)
   Genes: faa:HMPREF0389_00533

11. 2-C-methyl-D-erythritol 2,4-cyclodiphosphate synthase, EC 4.6.1.12
   CMP + 2-C-methyl-D-erythritol2-4-cyclodiphosphate -> 2-phospho-4--cytidine5-diphospho-2-C-methyl-D-erythritol  (cytosol)
   Genes: cst:CLOST_2246

12. 1-Deoxy-D-xylulose-5-phosphate isomeroreductase, EC 1.1.1.267
   2-C-methyl-D-erythritol4-phosphate + NADP <-> NADPH + H+ + 1-deoxy-D-xylulose5-phosphate  (cytosol)
   Genes: faa:HMPREF0389_00923

13. (R)-Mevalonate:NADP+ oxidoreductase (CoA acylating), EC 1.1.1.34
   2 NADP + CoA + Mevalonic acid <-> HMG-CoA + 2 NADPH + 2 H+  (cytosol)

Subsystem: Terpenoid backbone biosynthesis